1870991.0 (lanl/friendlyNets): Pantothenate and CoA biosynthesis
Organism: Massilioclostridium coli
11 reactions and 7 genes.
The model file names no subsystems; reactions are grouped by the subsystem or pathway that their identifiers have in BiGG, VMH, KEGG or MetaCyc, so a group may be only a fragment of its pathway.

- PAN + ATP -> ADP + H+ + 4-phosphopantothenate in the cytosol. ATP:pantothenate 4'-phosphotransferase (EC 2.7.1.33), encoded by WP_069988357.1 or WP_186996712.1.
- CTP + L-Cysteine + 4-phosphopantothenate -> PPi + (R)-4'-Phosphopantothenoyl-L-cysteine + CMP + 2 H+ in the cytosol. (R)-4'-Phosphopantothenate:L-cysteine ligase (EC 6.3.2.5), encoded by WP_270739130.1.
- H+ + (R)-4'-Phosphopantothenoyl-L-cysteine -> CO2 + Phosphopantetheine in the cytosol. N-[(R)-4'-Phosphopantothenoyl]-L-cysteine carboxy-lyase (EC 4.1.1.36), encoded by WP_270739130.1.
- Phosphopantetheine + ATP -> PPi + Dephospho-CoA in the cytosol. ATP:pantetheine-4'-phosphate adenylyltransferase (EC 2.7.7.3), encoded by WP_069986959.1.
- Dephospho-CoA + ATP -> ADP + CoA + H+ in the cytosol. ATP:dephospho-CoA 3'-phosphotransferase (EC 2.7.1.24), encoded by WP_235843879.1.
- ATP + L-Cysteine + 4-phosphopantothenate -> PPi + AMP + 2 H+ + (R)-4'-Phosphopantothenoyl-L-cysteine in the cytosol. (R)-4'-Phosphopantothenate:L-cysteine ligase (EC 6.3.2.5, 6.3.2.51), encoded by WP_270739130.1.
- N-Pantothenoylcysteine + ATP -> ADP + H+ + (R)-4'-Phosphopantothenoyl-L-cysteine in the cytosol. ATP:pantothenate 4'-phosphotransferase (EC 2.7.1.33), encoded by WP_069988357.1 or WP_186996712.1.
- Pantetheine + ATP -> ADP + H+ + Phosphopantetheine in the cytosol. ATP:pantothenate 4'-phosphotransferase (EC 2.7.1.33, 2.7.1.34), encoded by WP_069988357.1 or WP_186996712.1.
- ALCTT + NADPH + H+ <-> NADP + 2,3-Dihydroxy-isovalerate in the cytosol. 2,3-Dihydroxy-3-methylbutanoate:NADP+ oxidoreductase (isomerizing) (EC 1.1.1.86), encoded by WP_069987350.1.
- 2,3-Dihydroxy-isovalerate -> 3-Methyl-2-oxobutanoate + H2O in the cytosol. 2,3-Dihydroxy-3-methylbutanoate hydro-lyase (EC 4.2.1.9), encoded by WP_069988239.1.
- CoA + apo-ACP -> Adenosine 3-5-bisphosphate + ACP in the cytosol. CoA:apo-[acyl-carrier-protein] pantetheinephosphotransferase (EC 2.7.8.-, 2.7.8.7), no gene assigned.

Genes: WP_270739130.1, WP_069988239.1, WP_235843879.1, WP_069986959.1, WP_069988357.1, WP_186996712.1, WP_069987350.1